AGORA2 Streptococcus mutans M230: NAD metabolism
Organism: Streptococcus mutans M230
13 reactions and 15 genes.

- ATP + NAD+ => ADP + H+ + NADP+ in the cytosol. NAD Kinase (EC 2.7.1.23), no gene assigned. Rhea 18632; KEGG R00104; MetaNetX MNXR101882.
- ATP + H+ + NMN => NAD+ + Diphosphate in the cytosol. nicotinamide-nucleotide adenylyltransferase (EC 2.7.7.1, 2.7.7.18), encoded by SMU108_RS02875. Rhea 21363; KEGG R00137; MetaNetX MNXR95841.
- ADP + H+ + NMN => ATP + N-Ribosylnicotinamide in the cytosol. NMN phosphatase (EC 3.1.3.2), encoded by SMU108_RS07995. MetaNetX MNXR4644.
- phosphate + N-Ribosylnicotinamide <=> H+ + Nicotinamide + alpha-D-Ribose 1-phosphate in the cytosol. Purine-Nucleoside Phosphorylase (EC 2.4.2.-, 2.4.2.1), encoded by (SMU108_RS06920 or SMU108_RS06910) or SMU108_RS06910 or (WP_002264102.1 or WP_002263785.1 or WP_002265569.1). KEGG R02294; MetaNetX MNXR103048.
- H2O + Nicotinamide => Nicotinate + Ammonium in the cytosol. nicotinamidase (EC 3.5.1.19), encoded by SMU108_RS02080. MetaNetX MNXR83458.
- H+ + Nicotinate + 5-Phospho-alpha-D-ribose 1-diphosphate => Nicotinate D-ribonucleotide + Diphosphate in the cytosol. NAPRTase (EC 2.4.2.11), encoded by WP_002265288.1 or SMU108_RS00825. MetaNetX MNXR101910.
- ATP + H+ + Nicotinate D-ribonucleotide => Deamino-NAD+ + Diphosphate in the cytosol. Nicotinate-Nucleotide Adenylyltransferase (EC 2.7.7.1, 2.7.7.18), encoded by 857100.3.1293_4.peg. Rhea 22863; KEGG R03005; MetaNetX MNXR101978.
- ATP + Deamino-NAD+ + Ammonium => AMP + H+ + NAD+ + Diphosphate in the cytosol. NAD synthase (nh3) (EC 6.3.1.5, 6.3.5.1), encoded by 857100.3.1707.peg. Rhea 21191; KEGG R00189; MetaNetX MNXR101897.
- ATP + Deamino-NAD+ + L-glutamine + H2O => AMP + L-glutamate + H+ + NAD+ + Diphosphate in the cytosol. NAD Synthase (Glutamine-Hydrolysing) (EC 6.3.5.1), encoded by WP_002269790.1. Rhea 24387; KEGG R00257; MetaNetX MNXR97678.
- 5,6-Dimethylbenzimidazole + Nicotinate D-ribonucleotide => N1-(5-Phospho-alpha-D-ribosyl)-5,6-dimethylbenzimidazole + H+ + Nicotinate in the cytosol. Nicotinate-nucleotide dimethylbenzimidazole phosphoribosyltransferase (EC 2.4.2.21), no gene assigned. MetaNetX MNXR3837.
- H+ + Nicotinate + alpha-D-Ribose 1-phosphate <=> Nicotinate D-ribonucleoside + phosphate in the cytosol. nucleotide phosphatase (EC 2.4.2.1), encoded by (SMU108_RS06920 or SMU108_RS06910) or (WP_002265569.1 or WP_002263785.1 or WP_002264102.1). MetaNetX MNXR3856.
- H2O + Nicotinate D-ribonucleotide => Nicotinate D-ribonucleoside + phosphate in the cytosol. Nicotinate D-Ribonucleotide Phosphohydrolase (EC 3.1.3.-, 3.1.3.5), encoded by SMU108_RS06990. Rhea 30938; KEGG R03346; MetaNetX MNXR102027.
- Hydrogen peroxide + H+ + NADH => 2 H2O + NAD+ in the cytosol. NADH peroxidase, encoded by SMU108_RS08120 or SMU108_RS08120.